# Hexuronide and Hexuronate Degradation (SMP0432695)

Organism: Helicobacter winghamensis ATCC BAA-430
Category: Metabolite Pathway / Metabolic
Propagated by homology from SMP0000854

## Summary
Beta-D-glucuronosides, D-glucuronate and D-fructuronate can be used as a source of carbon for E.coli. They are imported into E.coli's periplasmic space by membrane-associated protein (UidC/gusC), and are further imported into cytoplasm by hydrogen symporter. Beta-glucuronides undergoes hydrolysis by beta-D-glucuronidase to form D-glucuronate. D-glucuronate is isomerized by D-glucuronate isomerase to form D-fructuronate. D-fructuronate is further reduced to D-mannonate by D-mannonate oxidoreductase. D-mannonate dehydratase dehydrated to yield 2-dehydro-3-deoxy-D-gluconate. At this point, a common enzyme, 2-keto-3-deoxygluconokinase, phosphorylates 2-dehydro-3-deoxy-D-gluconate to yield 2-dehydro-3-deoxy-D-gluconate-6-phosphate. This product is then process by KHG/KDPG aldolase which in turn produces D-Glyceraldehyde 3-phosphate and Pyruvic Acid which then go into their respective sub pathways: glycolysis and pyruvate dehydrogenase. The pathway can also start from 3 other points: a hydrogen ion symporter (gluconate/fructuronate transporter GntP) of D-fructuronate, a hydrogen ion symporter (Hexuronate transporter) of aldehydo-D-galacturonate that spontaneously turns into D-tagaturonate. This compound can also be obtained by the reaction of aldehydo-L-galactonate with a NAD dependent l-galactonate oxidoreductase resulting in the release of NADH, hydrogen ion. Tagaturonate then undergoes an NADH-dependent reduction to D-altronate through an altronate oxidoreductase. D-altronate undergoes dehydration to yield 2-dehydro-3-deoxy-D-gluconate, the third and last point where the reaction can start from a hydrogen symporter of a 2-dehydro-3-deoy-D-gluconate.